phospholipid biosynthesis I (18:1(11z)/16:1(9z)) (PW000871)

Organism: Escherichia coli K-12 MG1655
Source: ECMDB